AGORA2 Escherichia coli EC4421: Vitamin B12 metabolism
Organism: Escherichia coli EC4421
21 reactions and 16 genes.

1. adenosylcobinamide amidohydrolase, EC 3.5.1.90
   adenosyl-cobyric acid + 1-Aminopropan-2-ol <-> Adenosyl cobinamide + Water  (cytosol)
   Genes: WP_001322278.1
   MetaNetX MNXR81558

2. Adenosyl cobinamide kinase, EC 2.7.1.156
   Adenosyl cobinamide + ATP -> Adenosyl cobinamide phosphate + ADP + proton  (cytosol)
   Genes: ECEC4421_RS0126530 or (WP_000951872.1 or ECEC4421_RS24550)
   MetaNetX MNXR81559

3. Adenosyl cobinamide phosphate guanyltransferase, EC 2.7.1.156
   Adenosyl cobinamide phosphate + GTP + proton -> Adenosine-GDP-cobinamide + Diphosphate  (cytosol)
   Genes: 1005527.3.2513_35.peg
   MetaNetX MNXR356

4. Adenosylcobalamin 5-phosphate synthase, EC 3.1.3.73
   Adenosine-GDP-cobinamide + N1-(alpha-D-ribosyl)-5,6-dimethylbenzimidazole -> Adenosylcobalamin + GMP + proton  (cytosol)
   Genes: 1005527.3.2512_37.peg
   MetaNetX MNXR81563

5. cob(I)alamin adenosyltransferase, EC 2.5.1.17
   ATP + Cob(I)alamin + proton <-> Adenosylcobalamin + triphosphate(5-)  (cytosol)
   MetaNetX MNXR81874

6. Cobinamide adenyltransferase, EC 2.5.1.17
   ATP + Cobinamide + proton <-> Adenosyl cobinamide + triphosphate(5-)  (cytosol)
   Genes: ECEC4421_RS16380 or ECEC4421_RS21175
   MetaNetX MNXR81868

7. Adenosyl cobinamide kinase (GTP), EC 2.7.1.156
   Adenosyl cobinamide + GTP -> Adenosyl cobinamide phosphate + GDP + proton  (cytosol)
   Genes: ECEC4421_RS0126530 or (ECEC4421_RS24550 or WP_000951872.1)
   MetaNetX MNXR85460

8. adenosylcobinamide-phosphate synthase, EC 6.3.1.10
   adenosyl-cobyric acid + 1-Aminopropan-2-ol + ATP -> Adenosyl cobinamide + ADP + proton + hydrogenphosphate  (cytosol)
   Genes: 1005527.3.1402.peg
   MetaNetX MNXR81553

9. adenosylcobinamide-phosphate synthase, EC 6.3.1.10
   adenosyl-cobyric acid + D-1-Aminopropan-2-ol O-phosphate + ATP -> Adenosyl cobinamide phosphate + ADP + proton + hydrogenphosphate  (cytosol)
   Genes: 1005527.3.1402.peg
   MetaNetX MNXR469

10. precorrin-4 C11-methyltransferase, EC 2.1.1.133
   S-Adenosyl-L-methionine + cobalt-precorrin 4 -> S-Adenosyl-L-homocysteine + cobalt-precorrin 5 + proton  (cytosol)
   MetaNetX MNXR68568

11. S adenosyl L methionine precorrin 1 C methyltransferase
   S-Adenosyl-L-methionine + Precorrin 1 <-> S-Adenosyl-L-homocysteine + dihydrosirohydrochlorin  (cytosol)
   Genes: ECEC4421_RS05870
   MetaNetX MNXR6043

12. S adenosyl L methionine uroporphyrinogen III C methyltransferase
   S-Adenosyl-L-methionine + Uroporphyrinogen III <-> S-Adenosyl-L-homocysteine + proton + Precorrin 1  (cytosol)
   Genes: ECEC4421_RS05870
   MetaNetX MNXR5475

13. sirohydrochlorin dehydrogenase (NAD), EC 1.3.1.76, 2.1.1.107
   dihydrosirohydrochlorin + Nicotinamide adenine dinucleotide -> proton + Nicotinamide adenine dinucleotide - reduced + sirohydrochlorin  (cytosol)
   Genes: 1005527.3.3987_1.peg or 1005527.3.3987_1.peg
   MetaNetX MNXR69898

14. sirohydrochlorin ferrochelatase, EC 2.1.1.107, 1.3.1.76, 4.99.1.4
   Fe2+ + sirohydrochlorin -> 3 proton + Siroheme  (cytosol)
   Genes: ECEC4421_RS05870
   MetaNetX MNXR69900

15. precorrin-5 C1-methyltransferase, EC 2.1.1.-
   S-Adenosyl-L-methionine + cobalt-precorrin 5 + Water -> Acetaldehyde + S-Adenosyl-L-homocysteine + cobalt-precorrin 6 + proton  (cytosol)
   MetaNetX MNXR68569

16. Oxygen Independent coproporphyrinogen-III oxidase, EC 1.3.99.22
   2 S-Adenosyl-L-methionine + Coproporphyrinogen III -> 2 Carbon dioxide + 2 5-Deoxyadenosine + 2 L-methionine + Protoporphyrinogen IX  (cytosol)
   Genes: ECEC4421_RS03145
   MetaNetX MNXR1273

17. protoporphyrinogen oxidase (anaerobic), EC 1.3.3.4
   3 Fumarate + Protoporphyrinogen IX -> Protoporphyrin + 3 Succinate  (cytosol)
   Genes: ECEC4421_RS03195
   MetaNetX MNXR69778

18. cob(II)yrinic acid a,c-diamide reductase, EC 1.16.8.1
   2 Cob(II)yrinate a,c diamide + Nicotinamide adenine dinucleotide - reduced -> 2 Cob(I)yrinate a,c diamide + proton + Nicotinamide adenine dinucleotide  (cytosol)
   MetaNetX MNXR71302

19. cob(I)yrinic acid a,c-diamide adenosyltransferase, EC 2.5.1.17
   ATP + Cob(I)yrinate a,c diamide + proton -> Adenosyl cobyrinate diamide + triphosphate(5-)  (cytosol)
   Genes: 1005527.3.1727_31.peg or 1005527.3.752_31.peg
   MetaNetX MNXR82082

20. L threonine kinase, EC 2.7.1.177
   ATP + L-threonine -> ADP + proton + L-Threonine O-3-phosphate  (cytosol)
   MetaNetX MNXR27465

21. alpha-ribazole 5-phosphate phosphatase, EC 3.1.3.-
   N1-(5-Phospho-alpha-D-ribosyl)-5,6-dimethylbenzimidazole + Water -> hydrogenphosphate + N1-(alpha-D-ribosyl)-5,6-dimethylbenzimidazole  (cytosol)
   Genes: ECEC4421_RS21575
   MetaNetX MNXR4671

Genes: 1005527.3.2513_35.peg, WP_001322278.1, 1005527.3.1402.peg, ECEC4421_RS0126530, WP_000951872.1, ECEC4421_RS24550, 1005527.3.2512_37.peg, ECEC4421_RS16380, ECEC4421_RS21175, ECEC4421_RS03145, 1005527.3.1727_31.peg, 1005527.3.752_31.peg, ECEC4421_RS05870, ECEC4421_RS03195, ECEC4421_RS21575, 1005527.3.3987_1.peg